One subsystem of Generated by homology with MetaCyc database (JunGeng/Microbiota-D3), a genome-scale metabolic model of Granulicatella elegans ATCC 700633: 3 reactions and 2 genes.

1. dephospho-CoA kinase, EC 2.7.1.24
   ATP + 3'-dephospho-CoA -> ADP + CoA + H+  (system)
   Genes: WP_006702343.1
   Rhea 18246; KEGG R00130

2. phosphopantothenoylcysteine synthetase, EC 6.3.2.5
   (R)-4'-phosphopantothenate + CTP + L-cysteine -> CMP + diphosphate + H+ + (R)-4'-phosphopantothenoyl-L-cysteine  (system)
   Genes: WP_006702398.1
   Rhea 25157; KEGG R04231

3. phosphopantothenoylcysteine decarboxylase;4'-phosphopantothenoylcysteine decarboxylase, EC 4.1.1.36
   H+ + (R)-4'-phosphopantothenoyl-L-cysteine -> CO2 + 4'-phosphopantetheine  (system)
   Genes: WP_006702398.1
   Rhea 16794; KEGG R03269

Genes: WP_006702343.1, WP_006702398.1

Subsystem: coenzyme A biosynthesis I (prokaryotic)